AGORA2 Brachyspira pilosicoli P43 6 78: Purine catabolism
Organism: Brachyspira pilosicoli P43 6 78
14 reactions and 14 genes.

- 5-amino-1-(5-phospho-D-ribosyl)imidazole-4-carboxylate + H+ -> 5-amino-1-(5-phospho-D-ribosyl)imidazole + CO2 in the cytosol. 5aizc decarboxylase (EC 4.1.1.21), encoded by (BPP43_RS08825 and unknown gene) or BPP43_RS08825. MetaNetX MNXR81638.
- 5-Hydroxyisourate + H2O <-> 5-Hydroxy-2-oxo-4-ureido-2,5-dihydro-1H-imidazole-5-carboxylate + H+ in the cytosol. 5-Hydroxyisourate amidohydrolase, encoded by WP_015274052.1 or BPP43_RS02370.
- H2O + IMP -> Inosine + phosphate in the cytosol. 5-Nucleotidase (IMP) (EC 3.1.3.5, 3.1.3.99), encoded by BPP43_RS00170. Rhea 27721; KEGG R01126; MetaNetX MNXR102030.
- Inosine + phosphate <-> Hypoxanthine + alpha-D-Ribose 1-phosphate in the cytosol. Purine-Nucleoside Phosphorylase (Inosine) (EC 2.4.2.1, 2.4.2.15), encoded by BPP43_RS03775 or WP_013245134.1. Rhea 27649; KEGG R01863; MetaNetX MNXR103347.
- Deoxyinosine + phosphate <-> 2-Deoxy-D-ribose 1-phosphate + Hypoxanthine in the cytosol. Purine-Nucleoside Phosphorylase (Deoxyinosine) (EC 2.4.2.1, 2.4.2.4), encoded by BPP43_RS03775 or WP_013245134.1. Rhea 27753; KEGG R02748; MetaNetX MNXR103348.
- 2-deoxyadenosine + phosphate <-> 2-Deoxy-D-ribose 1-phosphate + Adenine in the cytosol. Purine-Nucleoside Phosphorylase (Deoxyadenosine) (EC 2.4.2.1), encoded by BPP43_RS03775 or WP_013245134.1. Rhea 27745; KEGG R02557; MetaNetX MNXR103344.
- Deoxyguanosine + phosphate <-> 2-Deoxy-D-ribose 1-phosphate + Guanine in the cytosol. Purine-Nucleoside Phosphorylase (Deoxyguanosine) (EC 2.4.2.1, 2.4.2.4), encoded by BPP43_RS03775 or WP_013245134.1. Rhea 27741; KEGG R01969; MetaNetX MNXR103346.
- Guanine + H2O + H+ -> Ammonium + Xanthine in the cytosol. Guanine Deaminase (EC 3.5.4.3), encoded by BPP43_RS06430. Rhea 14668; KEGG R01676; MetaNetX MNXR100464.
- 5-Phospho-alpha-D-ribose 1-diphosphate + Xanthine -> Diphosphate + Xanthosine 5-phosphate in the cytosol. xanthine phosphoribosyltransferase (EC 2.4.2.22, 2.4.2.8), encoded by BPP43_RS09240 or BPP43_RS05645. KEGG R02142; MetaNetX MNXR105243.
- H2O + NAD+ + Xanthine -> H+ + NADH + Urate in the cytosol. Xanthine:NAD+ Oxidoreductase (EC 1.17.1.4), encoded by BPP43_RS10855 and (BPP43_RS10845 or BPP43_RS10805) and (BPP43_RS10805 or BPP43_RS10850). MetaNetX MNXR5348.
- Guanosine + phosphate <-> Guanine + alpha-D-Ribose 1-phosphate in the cytosol. Purine-Nucleoside Phosphorylase (Guanosine) (EC 2.4.2.1, 2.4.2.15), encoded by BPP43_RS03775 or WP_013245134.1. Rhea 13236; KEGG R02147; MetaNetX MNXR103345.
- Nebularine + phosphate <-> Purine + alpha-D-Ribose 1-phosphate in the cytosol. Purine nucleoside:orthophosphate ribosyltransferase, encoded by WP_013245134.1.
- NAD+ + (-)-Ureidoglycolate -> H+ + NADH + Oxalureate in the cytosol. ureidoglycolate dehydrogenase (EC 1.1.1.154), encoded by WP_015274717.1 or WP_015274717.1. MetaNetX MNXR5296.
- NADP+ + (-)-Ureidoglycolate <-> H+ + NADPH + Oxalureate in the cytosol. (S)-urdglyc[c]:nad[c]P+ oxidoreductase (EC 1.1.1.154), encoded by WP_015274717.1 or WP_015274717.1. MetaNetX MNXR6856.

Genes: BPP43_RS08825, WP_015274052.1, BPP43_RS02370, BPP43_RS06430, BPP43_RS00170, WP_013245134.1, BPP43_RS03775, WP_015274717.1, BPP43_RS09240, BPP43_RS05645, BPP43_RS10855, BPP43_RS10845, BPP43_RS10805, BPP43_RS10850